One subsystem of 1009464.3 (emmamglass/PATHGENN), a genome-scale metabolic model of Gardnerella vaginalis HMP9231: 14 reactions and 9 genes.
The model file names no subsystems; reactions are grouped by the subsystem or pathway that their identifiers have in BiGG, VMH, KEGG or MetaCyc, so a group may be only a fragment of its pathway.
Gene identifiers with a prefix, such as lpil:LIP_0154, appear to be sequence matches in KEGG and can belong to other species.

- ATP + 5-Formyltetrahydrofolate -> Phosphate + 5-10-Methenyltetrahydrofolate + ADP in the cytosol. 5-Formyltetrahydrofolate Cyclo-Ligase (EC 6.3.3.2), encoded by lpil:LIP_0154.
- H+ + 10-Formyltetrahydrofolate <-> H2O + 5-10-Methenyltetrahydrofolate in the cytosol. Methenyltetrahydrofolate Cyclohydrolase (EC 3.5.4.9), encoded by gvg:HMPREF0421_20985.
- NADPH + 5-10-Methenyltetrahydrofolate <-> NADP + 5-10-Methylenetetrahydrofolate in the cytosol. Methylenetetrahydrofolate Dehydrogenase (Nadp+) (EC 1.5.1.5), encoded by gvg:HMPREF0421_20985.
- NADH + H+ + 5-10-Methylenetetrahydrofolate <-> NAD + 5-Methyltetrahydrofolate in the cytosol. 5-Methyltetrahydrofolate:Nad+ Oxidoreductase (EC 1.5.1.20), encoded by gvh:HMPREF9231_0818.
- NADPH + H+ + 5-10-Methylenetetrahydrofolate <-> NADP + 5-Methyltetrahydrofolate in the cytosol. 5,10-methylenetetrahydrofolate reductase (FADH)-(NADP) (EC 1.5.1.20), encoded by gvh:HMPREF9231_0818.
- 2 H+ + Tetrahydrofolate + N-Formyl-GAR <-> H2O + 5-10-Methenyltetrahydrofolate + GAR in the cytosol. N2-Formyl-N1-(5-phospho-D-ribosyl)glycinamide formyltransferase (EC 2.1.2.2), encoded by gvh:HMPREF9231_0696.
- 10-Formyltetrahydrofolate + L-Methionyl-tRNA <-> N-Formylmethionyl-tRNA + H+ + Tetrahydrofolate in the cytosol. 10-Formyltetrahydrofolate:L-methionyl-tRNA N-formyltransferase (EC 2.1.2.9), encoded by thep:DYI95_004580 or tmr:Tmar_0918 or gvh:HMPREF9231_0777.
- Folate + 2 NADPH + 2 H+ <-> 2 NADP + Tetrahydrofolate in the cytosol. 5,6,7,8-Tetrahydrofolate:Nadp+ Oxidoreductase (EC 1.5.1.3), encoded by gvg:HMPREF0421_20548.
- NADP + Tetrahydrofolate <-> NADPH + H+ + Dihydrofolate in the cytosol. 5,6,7,8-tetrahydrofolate:NADP+ oxidoreductase (EC 1.5.1.3), encoded by gvg:HMPREF0421_20548.
- NAD + Dihydrofolate <-> NADH + H+ + Folate in the cytosol. Dihydrofolate:NAD+ oxidoreductase (EC 1.5.1.3), encoded by gvg:HMPREF0421_20548.
- 2 NAD + Tetrahydrofolate <-> 2 NADH + 2 H+ + Folate in the cytosol. 5,6,7,8-Tetrahydrofolate:NAD+ oxidoreductase (EC 1.5.1.3), encoded by gvg:HMPREF0421_20548.
- NADP + Dihydrofolate <-> NADPH + H+ + Folate in the cytosol. Dihydrofolate:NADP+ oxidoreductase (EC 1.5.1.3), encoded by gvg:HMPREF0421_20548.
- NADH + H+ + Dihydrofolate <-> NAD + Tetrahydrofolate in the cytosol. 5,6,7,8-Tetrahydrofolate:NAD+ oxidoreductase (EC 1.5.1.3), encoded by gvg:HMPREF0421_20548.
- ATP + Formate + Tetrahydrofolate <-> ADP + Phosphate + 10-Formyltetrahydrofolate in the cytosol. Formate--Tetrahydrofolate Ligase (EC 6.3.4.3), encoded by gvg:HMPREF0421_20275.

Genes: lpil:LIP_0154, thep:DYI95_004580, tmr:Tmar_0918, gvh:HMPREF9231_0777, gvg:HMPREF0421_20548, gvh:HMPREF9231_0818, gvg:HMPREF0421_20275, gvg:HMPREF0421_20985, gvh:HMPREF9231_0696

Subsystem: One carbon pool by folate